1196190.3 (emmamglass/PATHGENN): Glyoxylate and dicarboxylate metabolism
Organism: Listeria monocytogenes serotype 1/2a str. 10-1047
7 reactions and 16 genes.
The model file names no subsystems; reactions are grouped by the subsystem or pathway that their identifiers have in BiGG, VMH, KEGG or MetaCyc, so a group may be only a fragment of its pathway.
Gene identifiers with a prefix, such as lmn:LM5578_0074, appear to be sequence matches in KEGG and can belong to other species.

reaction | equation | compartment | EC | gene rule | PMID
rxn31381_c: CAT | 2 H2O2 -> 2 H2O + O2 | cytosol | 1.11.1.21, 1.11.1.6 | lmn:LM5578_0074 or rsa:RSal33209_0845 | -
rxn33328_c: Nad+ Oxidoreductase | Formate + NAD -> NADH + CO2 | cytosol | 1.17.1.9, 1.2.1.2 | lmn:LM5578_2783 or mff:MFFC18_30690 | -
rxn35247_c: Phosphoglycolate Phosphatase, Glyoxysomal | 2-Phosphoglycolate + H2O -> Phosphate + Glycolate | cytosol | 3.1.3.18 | lwi:UE46_00685 or lsi:HN6_01249 | -
rxn34300_c: Glycolate dehydrogenase (NAD) | Glycolate + NAD <-> Glyoxalate + NADH + H+ | cytosol | 1.1.1.26, 1.1.1.29, 1.1.99.14 | kro:BVG79_p1000110 or lmn:LM5578_2936 | -
rxn18964_c: 2-Keto-4-Hydroxyglutaric Aldolase | 4-Hydroxy-2-oxoglutarate <-> Pyruvate + Glyoxalate | cytosol | 4.1.3.16, 4.1.3.42 | lmr:LMR479A_2079 | -
rxn01015_c: Hydroxypyruvate Aldose-Ketose-Isomerase | Hydroxypyruvate <-> Tartronate semialdehyde | cytosol | 5.3.1.22 | cohn:KCTCHS21_10200 | -
rxn19763_c: Aminomethyltransferase | NAD + Glycine + Tetrahydrofolate <-> NADH + CO2 + NH3 + 5-10-Methylenetetrahydrofolate | cytosol | 1.4.4.2, 1.8.1.4, 2.1.2.10 | lmo:lmo1350 or lmo:lmo1055 or lmo:lmo2425 or lmt:LMRG_00798 or lmn:LM5578_1488 or lmn:LM5578_1511 | -